1249652.3 (emmamglass/PATHGENN): Glycerophospholipid metabolism
Organism: Ehrlichia chaffeensis str. Jax
8 reactions and 9 genes.
The model file names no subsystems; reactions are grouped by the subsystem or pathway that their identifiers have in BiGG, VMH, KEGG or MetaCyc, so a group may be only a fragment of its pathway.
The model names genes by KEGG entries, such as lbj:LBJ_1632. These are probably homologs, not this organism's own genes.

1. Phsophatidyl-L-serine carboxy-lyase, EC 4.1.1.65
   ps_BS + H+ <=> Phosphatidylethanolamine + CO2  (cytosol)
   Genes: lbj:LBJ_1632 or echj:ECHJAX_0364 or laj:A0128_11655

2. Sn-Glycerol-1-Phosphate:Nad 2-Oxidoreductase, EC 1.1.1.261
   DL-Glyceryl 1-phosphate + NAD <=> Glycerone-phosphate + NADH + H+  (cytosol)
   Genes: ech:ECH_1084

3. Sn-Glycerol-1-Phosphate:Nadp 2-Oxidoreductase, EC 1.1.1.261
   NADP + DL-Glyceryl 1-phosphate <=> NADPH + H+ + Glycerone-phosphate  (cytosol)
   Genes: ech:ECH_1084

4. 1.1.1.8-RXN, EC 1.1.1.94
   Glycerol-3-phosphate + NAD <=> NADH + H+ + Glycerone-phosphate  (cytosol)
   Genes: ech:ECH_0340

5. Glycerol-3-Phosphate Dehydrogenase (Nad(P)+)-(Nadp), EC 1.1.1.94
   NADP + Glycerol-3-phosphate <=> NADPH + H+ + Glycerone-phosphate  (cytosol)
   Genes: ech:ECH_0340

6. CTP:phosphatidate cytidyltransferase, EC 2.7.7.41
   1,2-diacyl-sn-glycerol 3-phosphate + CTP <=> PPi + CDP-diacylglycerol  (cytosol)
   Genes: echa:ECHHL_0224

7. Cdp-Diacylglycerol:Phosphatidylglycerol 3-Phosphatidyltransferase, EC 2.7.8.-
   CDP-diacylglycerol + Phosphatidylglycerol <=> Cardiolipin + CMP + H+  (cytosol)
   Genes: echa:ECHHL_0098

8. Phosphatidylglycerophosphate phosphohydrolase, EC 3.1.3.27
   Phosphatidylglycerophosphate + H2O <=> Phosphate + Phosphatidylglycerol  (cytosol)
   Genes: echj:ECHJAX_0245 or bpsi:IX83_03475